Purine metabolism in Citrus sinensis
Subsystem of Citrus_sinensis_SEED_model (dengxiao01/model_contorl), a genome-scale metabolic model of Citrus sinensis. It holds 46 reactions and 29 genes.
The model file names no subsystems; reactions are grouped by the subsystem or pathway that their identifiers have in BiGG, VMH, KEGG or MetaCyc, so a group may be only a fragment of its pathway.

- ATP + AMP + H+ ⇌ 2 ADP in the cytosol_0. ATP:AMP phosphotransferase (EC 2.7.4.3), encoded by orange1.1g023080m or orange1.1g025970m or orange1.1g025529m or orange1.1g022042m.
- ATP + AMP + H+ ⇌ 2 ADP in the stroma_0. ATP:AMP phosphotransferase (EC 2.7.4.3), encoded by orange1.1g023080m or orange1.1g025970m or orange1.1g025529m or orange1.1g022042m.
- ATP + AMP + H+ ⇌ 2 ADP in the mitochondria_0. ATP:AMP phosphotransferase (EC 2.7.4.3), encoded by orange1.1g023080m or orange1.1g025970m or orange1.1g025529m or orange1.1g022042m.
- ATP + AMP + H+ ⇌ 2 ADP in the nucleus_0. ATP:AMP phosphotransferase (EC 2.7.4.3), encoded by orange1.1g023080m or orange1.1g025970m or orange1.1g025529m or orange1.1g022042m.
- H2O + 2 H+ + Urea → CO2 + 2 NH3 in the cytosol_0. Urea amidohydrolase (EC 3.5.1.5), encoded by orange1.1g004611m.
- ATP + Adenosine → ADP + AMP + H+ in the cytosol_0. ATP:adenosine 5'-phosphotransferase (EC 2.7.1.20, 2.7.1.74), encoded by orange1.1g019448m or orange1.1g019402m.
- ATP + GDP ⇌ ADP + GTP in the cytosol_0. ATP GDP phosphotransferase (EC 2.7.4.6), encoded by orange1.1g026399m or orange1.1g045706m or orange1.1g026906m or orange1.1g024795m.
- ATP + GDP ⇌ ADP + GTP in the stroma_0. ATP GDP phosphotransferase d0 (EC 2.7.4.6), encoded by orange1.1g026399m or orange1.1g045706m or orange1.1g026906m or orange1.1g024795m.
- ATP + GDP ⇌ ADP + GTP in the mitochondria_0. ATP GDP phosphotransferase m0 (EC 2.7.4.6), encoded by orange1.1g026399m or orange1.1g045706m or orange1.1g026906m or orange1.1g024795m.
- ATP + GDP ⇌ ADP + GTP in the nucleus_0. ATP GDP phosphotransferase n0 (EC 2.7.4.6), encoded by orange1.1g026399m or orange1.1g045706m or orange1.1g026906m or orange1.1g024795m.
- ATP + GDP ⇌ ADP + GTP in the peroxisome_0. ATP GDP phosphotransferase x0 (EC 2.7.4.6), encoded by orange1.1g026399m or orange1.1g045706m or orange1.1g026906m or orange1.1g024795m.
- H2O + L-Glutamine + PRPP → PPi + L-Glutamate + H+ + 5-Phosphoribosylamine in the stroma_0. 5 phosphoribosylamine diphosphate phospho alpha D ribosyltransferase glutamate amidating d0 (EC 2.4.2.14), encoded by unknown gene.
- ATP + Glycine + 5-Phosphoribosylamine → ADP + Phosphate + H+ + GAR in the stroma_0. 5-Phospho-D-ribosylamine:glycine ligase (ADP-forming) (EC 6.3.4.13), encoded by orange1.1g010048m.
- 10-Formyltetrahydrofolate + GAR → H+ + Tetrahydrofolate + N-Formyl-GAR in the stroma_0. 10 Formyltetrahydrofolate 5 phosphoribosylglycinamide formyltransferase d0 (EC 2.1.2.2), encoded by unknown gene.
- H2O + ATP + L-Glutamine + N-Formyl-GAR → ADP + Phosphate + L-Glutamate + H+ + 5'-Phosphoribosylformylglycinamidine in the stroma_0. 5 Phosphoribosylformylglycinamide L glutamine amido ligase ADP forming d0 (EC 6.3.5.3), encoded by orange1.1g000572m or orange1.1g000572m.
- ATP + 5'-Phosphoribosylformylglycinamidine → ADP + Phosphate + H+ + AIR in the stroma_0. 2 Formamido N1 5 phosphoribosylacetamidine cyclo ligase ADP forming d0 (EC 6.3.3.1), encoded by orange1.1g046037m or orange1.1g016548m.
- H+ + 5'-Phosphoribosyl-4-carboxy-5-aminoimidazole ⇌ CO2 + AIR in the stroma_0. 1-(5-Phospho-D-ribosyl)-5-amino-4-imidazolecarboxylate carboxy-lyase (EC 4.1.1.21), encoded by orange1.1g013701m or orange1.1g013701m.
- H2O + IMP ⇌ FAICAR in the stroma_0. IMP 1,2-hydrolase (decyclizing) (EC 2.1.2.3, 3.5.4.10), encoded by orange1.1g007518m.
- H2O + NAD + IMP ⇌ NADH + H+ + XMP in the cytosol_0. IMP:NAD+ oxidoreductase (EC 1.1.1.205), encoded by orange1.1g010640m.
- H2O + ATP + L-Glutamine + XMP → PPi + AMP + L-Glutamate + 3 H+ + GMP in the cytosol_0. Xanthosine-5'-phosphate:L-glutamine amido-ligase (AMP-forming) (EC 6.3.5.2), encoded by orange1.1g039743m.
- ATP + H+ + GMP ⇌ ADP + GDP in the cytosol_0. ATP GMP phosphotransferase (EC 2.7.4.8), encoded by orange1.1g015849m.
- GTP + L-Aspartate + IMP → Phosphate + GDP + 2 H+ + Adenylosuccinate in the stroma_0. IMP:L-aspartate ligase (GDP-forming) (EC 6.3.4.4), encoded by orange1.1g011288m or orange1.1g045536m.
- Adenylosuccinate ⇌ AMP + Fumarate in the stroma_0. N6 1 2 dicarboxyethylAMP AMP lyase fumarate forming d0 (EC 4.3.2.2), encoded by orange1.1g009005m.
- SAICAR ⇌ H+ + Fumarate + AICAR in the stroma_0. 1 5 Phosphoribosyl 5 amino 4 N succinocarboxamide imidazole AMP lyase d0 (EC 4.3.2.2), encoded by orange1.1g009005m.
- 10-Formyltetrahydrofolate + AICAR → Tetrahydrofolate + FAICAR in the stroma_0. 10 Formyltetrahydrofolate 5 phosphoribosyl 5 amino 4 imidazolecarboxamide formyltransferase d0 (EC 2.1.2.3), encoded by orange1.1g007518m.
- ATP + dADP ⇌ ADP + dATP in the cytosol_0. ATP dADP phosphotransferase (EC 2.7.4.6), encoded by orange1.1g026399m or orange1.1g045706m or orange1.1g026906m or orange1.1g024795m.
- ATP + dADP ⇌ ADP + dATP in the stroma_0. ATP dADP phosphotransferase d0 (EC 2.7.4.6), encoded by orange1.1g026399m or orange1.1g045706m or orange1.1g026906m or orange1.1g024795m.
- ATP + dADP ⇌ ADP + dATP in the mitochondria_0. ATP dADP phosphotransferase m0 (EC 2.7.4.6), encoded by orange1.1g026399m or orange1.1g045706m or orange1.1g026906m or orange1.1g024795m.
- ATP + dADP ⇌ ADP + dATP in the nucleus_0. ATP dADP phosphotransferase n0 (EC 2.7.4.6), encoded by orange1.1g026399m or orange1.1g045706m or orange1.1g026906m or orange1.1g024795m.
- ATP + dADP ⇌ ADP + dATP in the peroxisome_0. ATP dADP phosphotransferase x0 (EC 2.7.4.6), encoded by orange1.1g026399m or orange1.1g045706m or orange1.1g026906m or orange1.1g024795m.
- ATP + dGDP ⇌ ADP + dGTP in the cytosol_0. ATP dGDP phosphotransferase (EC 2.7.4.6), encoded by orange1.1g026399m or orange1.1g045706m or orange1.1g026906m or orange1.1g024795m.
- ATP + dGDP ⇌ ADP + dGTP in the stroma_0. ATP dGDP phosphotransferase d0 (EC 2.7.4.6), encoded by orange1.1g026399m or orange1.1g045706m or orange1.1g026906m or orange1.1g024795m.
- ATP + dGDP ⇌ ADP + dGTP in the mitochondria_0. ATP dGDP phosphotransferase m0 (EC 2.7.4.6), encoded by orange1.1g026399m or orange1.1g045706m or orange1.1g026906m or orange1.1g024795m.
- ATP + dGDP ⇌ ADP + dGTP in the nucleus_0. ATP dGDP phosphotransferase n0 (EC 2.7.4.6), encoded by orange1.1g026399m or orange1.1g045706m or orange1.1g026906m or orange1.1g024795m.
- ATP + dGDP ⇌ ADP + dGTP in the peroxisome_0. ATP dGDP phosphotransferase x0 (EC 2.7.4.6), encoded by orange1.1g026399m or orange1.1g045706m or orange1.1g026906m or orange1.1g024795m.
- H2O + ATP + L-Glutamine + N-Formyl-GAR → ADP + Phosphate + L-Glutamate + H+ + 5'-Phosphoribosylformylglycinamidine in the mitochondria_0. 5 Phosphoribosylformylglycinamide L glutamine amido ligase ADP forming m0 (EC 6.3.5.3), encoded by orange1.1g000572m or orange1.1g000572m.
- ATP + L-Aspartate + 5'-Phosphoribosyl-4-carboxy-5-aminoimidazole → ADP + Phosphate + H+ + SAICAR in the stroma_0. 1 5 Phosphoribosyl 5 amino 4 carboxyimidazole L aspartate ligase ADP forming d0 (EC 6.3.2.6), encoded by orange1.1g014878m.
- H2O + Guanosine ⇌ Guanine + beta-D-Ribofuranose in the cytosol_0. Guanosine ribohydrolase (EC 3.2.2.1), encoded by unknown gene.
- PRPP + Guanine → PPi + H+ + GMP in the cytosol_0. GMP diphosphate 5 phospho alpha D ribosyltransferase (EC 2.4.2.22, 2.4.2.7, 2.4.2.8), encoded by unknown gene.
- H2O + Adenosine ⇌ Adenine + beta-D-Ribofuranose in the cytosol_0. N ribosyladenine ribohydrolase (EC 3.2.2.1, 3.2.2.7), encoded by orange1.1g019503m or orange1.1g003674m.
- PRPP + Adenine → PPi + AMP + H+ in the cytosol_0. AMP diphosphate phospho D ribosyltransferase (EC 2.4.2.7, 2.4.2.8), encoded by unknown gene.
- ATP + Sulfate → PPi + APS in the cytosol_0. sulfate adenylyltransferase (EC 2.7.7.4), encoded by orange1.1g046289m or orange1.1g012433m or orange1.1g011745m.
- ATP + APS → ADP + 3-phosphoadenylylsulfate + H+ in the cytosol_0. ATP:adenylylsulfate 3'-phosphotransferase (EC 2.7.1.25), encoded by unknown gene.
- ATP + Sulfate → PPi + APS in the stroma_0. sulfate adenylyltransferase d0 (EC 2.7.7.4), encoded by orange1.1g046289m or orange1.1g012433m or orange1.1g011745m.
- ATP + APS → ADP + 3-phosphoadenylylsulfate + H+ in the stroma_0. ATP:adenylylsulfate 3'-phosphotransferase (EC 2.7.1.25), encoded by unknown gene.
- ATP + Sulfate → PPi + APS in the nucleus_0. sulfate adenylyltransferase n0 (EC 2.7.7.4), encoded by orange1.1g046289m or orange1.1g012433m or orange1.1g011745m.